One subsystem of FNEB6-bin-6 (celawson87/reverseEcology), a genome-scale metabolic model of an organism or community that the file does not name: 10 reactions and 11 genes.
The model file names no subsystems; reactions are grouped by the subsystem or pathway that their identifiers have in BiGG, VMH, KEGG or MetaCyc, so a group may be only a fragment of its pathway.

- FAD + H+ + L-Malate <-> Oxaloacetate + FADH2 in the cytosol. (S)-Malate:(acceptor) oxidoreductase (EC 1.1.5.4), encoded by FNEB6-bin-6_CDS_6314.
- Phosphate + Oxaloacetate + H+ <-> H2O + CO2 + Phosphoenolpyruvate in the cytosol. phosphate oxaloacetate carboxy lyase adding phosphatephosphoenolpyruvate forming (EC 4.1.1.31), encoded by FNEB6-bin-6_CDS_7233 or (FNEB6-bin-6_CDS_4913 or FNEB6-bin-6_CDS_6319).
- 2 Cytochrome c3+ + D-Lactate <-> Pyruvate + 2 H+ + 2 Cytochrome c2+ in the cytosol. Lactate ferricytochrome c 2 oxidoreductase (EC 1.1.2.4), encoded by FNEB6-bin-6_CDS_5864.
- H2O + ATP + Pyruvate -> Phosphate + AMP + Phosphoenolpyruvate + 3 H+ in the cytosol. ATP:pyruvate,water phosphotransferase (EC 2.7.9.2), encoded by FNEB6-bin-6_CDS_6770.
- NAD + D-Lactate <-> NADH + Pyruvate + H+ in the cytosol. Lactate NAD oxidoreductase (EC 1.1.1.28), encoded by FNEB6-bin-6_CDS_5864 or FNEB6-bin-6_CDS_5864.
- 2 Cytochrome c3+ + L-Lactate <-> Pyruvate + 2 H+ + 2 Cytochrome c2+ in the cytosol. (S)-Lactate:ferricytochrome-c 2-oxidoreductase (EC 1.1.2.3), encoded by FNEB6-bin-6_CDS_5749.
- H2O + NAD + L-Lactaldehyde <-> NADH + 2 H+ + L-Lactate in the cytosol. (S)-lactaldehyde:NAD+ oxidoreductase (EC 1.2.1.-, 1.2.1.21, 1.2.1.22), encoded by FNEB6-bin-6_CDS_5625.
- L-Lactate <-> Formate + Acetaldehyde in the cytosol. S lactate acetaldehyde lyase formate forming (EC 4.1.2.36), encoded by FNEB6-bin-6_CDS_5631.
- H2O + Acetylphosphate -> Phosphate + Acetate + H+ in the cytosol. Acetyl phosphate phosphohydrolase (EC 3.6.1.7), encoded by FNEB6-bin-6_CDS_5633.
- NADP + L-Malate -> NADPH + CO2 + Pyruvate in the cytosol. (S)-Malate:NADP+ oxidoreductase(oxaloacetate-decarboxylating) (EC 1.1.1.40), encoded by FNEB6-bin-6_CDS_5189.

Subsystem: Pyruvate metabolism